One subsystem of Path2Models BMID000000141421, a genome-scale metabolic model of Bacillus cereus (strain ATCC 10987): 1 reaction and 1 gene.
The model assigns no subsystems; reactions are grouped by the KEGG pathway of their KEGG reaction, so a group may be only a fragment of its pathway. Arrows are two-way because the pipeline did not curate directions.

- indole + D-glyceraldehyde 3-phosphate <-> (1S,2R)-1-C-(indol-3-yl)glycerol 3-phosphate(2-) in the intracellular. (1S,2R)-1-C-(indol-3-yl)glycerol 3-phosphate D-glyceraldehyde-3-phosphate-lyase (EC 4.1.2.8, 4.2.1.20), encoded by BCE_1362.

Subsystem: Benzoxazinoid biosynthesis